AGORA2 Parabacteroides goldsteinii dnLKV18: Histidine metabolism
Organism: Parabacteroides goldsteinii dnLKV18
15 reactions and 17 genes.
Reactions are grouped by the subsystem they have in other AGORA2 strains.

reaction | equation | compartment | EC | gene rule | PMID
ATPPRT: ATP phosphoribosyltransferase | ATP + 5-Phospho-alpha-D-ribose 1-diphosphate => Diphosphate + 1-(5-Phosphoribosyl)-ATP | cytoplasm | 2.4.2.17 | 1235789.3.714_1.peg | -
PRATPP: phosphoribosyl-ATP pyrophosphatase | H2O + 1-(5-Phosphoribosyl)-ATP => H+ + Diphosphate + 1-(5-Phosphoribosyl)-AMP | cytoplasm | 3.6.1.31 | 1235789.3.2389_5_4.peg | -
PRAMPC: phosphoribosyl-AMP cyclohydrolase | H2O + 1-(5-Phosphoribosyl)-AMP => 1-(5-Phosphoribosyl)-5-[(5-phosphoribosylamino)methylideneamino]imidazole-4-carboxamide | cytoplasm | 3.5.4.19 | 1235789.3.2389_5_4.peg | -
PRMICI: 1-(5-phosphoribosyl)-5-[(5-phosphoribosylamino)methylideneamino)imidazole-4-carboxamide isomerase | 1-(5-Phosphoribosyl)-5-[(5-phosphoribosylamino)methylideneamino]imidazole-4-carboxamide <=> 5-[(5-phospho-1-deoxyribulos-1-ylamino)methylideneamino]-1-(5-phosphoribosyl)imidazole-4-carboxamide | cytoplasm | 5.3.1.16 | 1235789.3.2391_6.peg | -
IG3PS: Imidazole-glycerol-3-phosphate synthase | L-glutamine + 5-[(5-phospho-1-deoxyribulos-1-ylamino)methylideneamino]-1-(5-phosphoribosyl)imidazole-4-carboxamide => 5-Amino-1-(5-Phospho-D-ribosyl)imidazole-4-carboxamide + D-erythro-1-(Imidazol-4-yl)glycerol 3-phosphate + L-glutamate + H+ | cytoplasm | 2.4.2.- | 1235789.3.2392_7.peg | -
IGPDH: imidazoleglycerol-phosphate dehydratase | D-erythro-1-(Imidazol-4-yl)glycerol 3-phosphate => H2O + 3-(Imidazol-4-yl)-2-oxopropyl phosphate | cytoplasm | 4.2.1.19 | 1235789.3.717_11_8.peg | -
HSTPTr: Histidinol-phosphate aminotransferase (EC 2.6.1.9) | 2-Oxoglutarate + L-Histidinol phosphate <=> L-glutamate + 3-(Imidazol-4-yl)-2-oxopropyl phosphate | cytoplasm | 2.6.1.9 | 1235789.3.716_9.peg | -
HISTP: histidinol-phosphatase | H2O + L-Histidinol phosphate => L-Histidinol + phosphate | cytoplasm | 3.1.3.15 | 1235789.3.449_11.peg or 1235789.3.587_12.peg or 1235789.3.717_11_8.peg | -
HISTD: histidinol dehydrogenase | H2O + L-Histidinol + 2 NAD+ => 3 H+ + L-histidine + 2 NADH | cytoplasm | 1.1.1.23 | 1235789.3.715_15.peg | -
HISD: Histidase | L-histidine => Ammonium + Urocanate | cytoplasm | 4.3.1.3 | g.31352.CDS.3249 | -
URCN: Urocanase | H2O + Urocanate => 4-Imidazolone-5-propanoate | cytoplasm | 4.2.1.49 | g.31352.CDS.3334 | -
IZPN: Imidazolonepropionase | 4-Imidazolone-5-propanoate + H2O => N-Formimidoyl-L-glutamate + H+ | cytoplasm | 3.5.2.7 | g.31352.CDS.3088 or g.31352.CDS.4449 or g.31352.CDS.5131 | -
FGLU: formimidoylglutamase | N-Formimidoyl-L-glutamate + H2O + H+ => Formamide + L-glutamate | cytoplasm | 3.5.3.8 | g.31352.CDS.4724 or g.31352.CDS.2502 | -
HISTDOX: L-histidinol:NAD+ oxidoreductase | L-Histidinol + NAD+ <=> H+ + L-Histidinal + NADH | cytoplasm | - | g.31352.CDS.278 or g.31352.CDS.278 | -
HISTLOX: L-histidinal:NAD+ oxidoreductase | H2O + L-Histidinal + NAD+ => 2 H+ + L-histidine + NADH | cytoplasm | - | g.31352.CDS.278 or g.31352.CDS.278 | -